# Cardiolipin Biosynthesis CL(18:1(9Z)/14:0/20:4(5Z,8Z,11Z,14Z)/22:5(4Z,7Z,10Z,13Z,16Z)) (SMP0651861)

Organism: Rattus norvegicus
Category: Metabolite Pathway / Metabolic
Propagated by homology from S

## Summary
Cardiolipin (CL) is an important component of the inner mitochondrial membrane where it constitutes about 20% of the total lipid composition. It is essential for the optimal function of numerous enzymes that are involved in mitochondrial energy metabolism (Wikipedia). Cardiolipin biosynthesis occurs mainly in the mitochondria, but there also exists an alternative synthesis route for CDP-diacylglycerol that takes place in the endoplasmic reticulum. This second route may supplement this pathway. All membrane-localized enzymes are coloured dark green in the image. First, dihydroxyacetone phosphate (or glycerone phosphate) from glycolysis is used by the cytosolic enzyme glycerol-3-phosphate dehydrogenase [NAD(+)] to synthesize sn-glycerol 3-phosphate. Second, the mitochondrial outer membrane enzyme glycerol-3-phosphate acyltransferase esterifies an acyl-group to the sn-1 position of sn-glycerol 3-phosphate to form 1-acyl-sn-glycerol 3-phosphate (lysophosphatidic acid or LPA). Third, the enzyme 1-acyl-sn-glycerol-3-phosphate acyltransferase converts LPA into phosphatidic acid (PA or 1,2-diacyl-sn-glycerol 3-phosphate) by esterifying an acyl-group to the sn-2 position of the glycerol backbone. PA is then transferred to the inner mitochondrial membrane to continue cardiolipin synthesis. Fourth, magnesium-dependent phosphatidate cytidylyltransferase catalyzes the conversion of PA into CDP-diacylglycerol. Fifth, CDP-diacylglycerol--glycerol-3-phosphate 3-phosphatidyltransferase synthesizes phosphatidylglycerophosphate (PGP). Sixth, phosphatidylglycerophosphatase and protein-tyrosine phosphatase dephosphorylates PGP to form phosphatidylglycerol (PG). Last, cardiolipin synthase catalyzes the synthesis of cardiolipin by transferring a phosphatidyl group from a second CDP-diacylglycerol to PG. It requires a divalent metal cation cofactor.

## References
PMID 15057822, PMID 22673903, PMID 15489334, PMID 15632090